One subsystem of AGORA2 Bacteroides clarus YIT 12056, a genome-scale metabolic model of Bacteroides clarus YIT 12056, version 2.01: 15 reactions and 14 genes.

- ATP + 5-Phospho-alpha-D-ribose 1-diphosphate => Diphosphate + 1-(5-Phosphoribosyl)-ATP in the cytosol. ATP phosphoribosyltransferase (EC 2.4.2.17), encoded by 762984.3.275_1.peg.
- H2O + 1-(5-Phosphoribosyl)-ATP => H+ + Diphosphate + 1-(5-Phosphoribosyl)-AMP in the cytosol. phosphoribosyl-ATP pyrophosphatase (EC 3.6.1.31), encoded by 762984.3.1353_5_4.peg.
- H2O + 1-(5-Phosphoribosyl)-AMP => 1-(5-Phosphoribosyl)-5-[(5-phosphoribosylamino)methylideneamino]imidazole-4-carboxamide in the cytosol. phosphoribosyl-AMP cyclohydrolase (EC 3.5.4.19), encoded by 762984.3.1353_5_4.peg.
- 1-(5-Phosphoribosyl)-5-[(5-phosphoribosylamino)methylideneamino]imidazole-4-carboxamide <=> 5-[(5-phospho-1-deoxyribulos-1-ylamino)methylideneamino]-1-(5-phosphoribosyl)imidazole-4-carboxamide in the cytosol. 1-(5-phosphoribosyl)-5-[(5-phosphoribosylamino)methylideneamino)imidazole-4-carboxamide isomerase (EC 5.3.1.16), encoded by 762984.3.1351_6.peg.
- L-glutamine + 5-[(5-phospho-1-deoxyribulos-1-ylamino)methylideneamino]-1-(5-phosphoribosyl)imidazole-4-carboxamide => 5-Amino-1-(5-Phospho-D-ribosyl)imidazole-4-carboxamide + D-erythro-1-(Imidazol-4-yl)glycerol 3-phosphate + L-glutamate + H+ in the cytosol. Imidazole-glycerol-3-phosphate synthase (EC 2.4.2.-), encoded by 762984.3.1350_7.peg.
- D-erythro-1-(Imidazol-4-yl)glycerol 3-phosphate => H2O + 3-(Imidazol-4-yl)-2-oxopropyl phosphate in the cytosol. imidazoleglycerol-phosphate dehydratase (EC 4.2.1.19), encoded by 762984.3.278_11_8.peg.
- 2-Oxoglutarate + L-Histidinol phosphate <=> L-glutamate + 3-(Imidazol-4-yl)-2-oxopropyl phosphate in the cytosol. Histidinol-phosphate aminotransferase (EC 2.6.1.9), encoded by 762984.3.277_9.peg.
- H2O + L-Histidinol phosphate => L-Histidinol + phosphate in the cytosol. histidinol-phosphatase (EC 3.1.3.15), encoded by 762984.3.2304_11.peg or 762984.3.278_11_8.peg or 762984.3.307_11.peg.
- H2O + L-Histidinol + 2 NAD+ => 3 H+ + L-histidine + 2 NADH in the cytosol. histidinol dehydrogenase (EC 1.1.1.23), encoded by 762984.3.276_15.peg.
- L-histidine => Ammonium + Urocanate in the cytosol. Histidase (EC 4.3.1.3), encoded by g.3280.peg.1627.
- H2O + Urocanate => 4-Imidazolone-5-propanoate in the cytosol. Urocanase (EC 4.2.1.49), encoded by g.3280.peg.1056.
- 4-Imidazolone-5-propanoate + H2O => N-Formimidoyl-L-glutamate + H+ in the cytosol. Imidazolonepropionase (EC 3.5.2.7), encoded by g.3280.peg.1097.
- N-Formimidoyl-L-glutamate + H2O + H+ => Formamide + L-glutamate in the cytosol. formimidoylglutamase (EC 3.5.3.8), encoded by g.3280.peg.1374.
- L-Histidinol + NAD+ <=> H+ + L-Histidinal + NADH in the cytosol. L-histidinol:NAD+ oxidoreductase, encoded by g.3280.peg.1050 or g.3280.peg.1050.
- H2O + L-Histidinal + NAD+ => 2 H+ + L-histidine + NADH in the cytosol. L-histidinal:NAD+ oxidoreductase, encoded by g.3280.peg.1050 or g.3280.peg.1050.

Subsystem: Histidine metabolism